# Microbial metabolism in diverse environments - Rhizobium gallicum bv. gallicum (part 1 of 3)
KEGG pathway rga01120
Organism: Rhizobium gallicum bv. gallicum (Prokaryotes > Bacteria > Alphaproteobacteria > Rhizobium)
Projected from a reference pathway through KEGG orthologs, so not all of it need apply to this organism.
Class: Pathway map

## Pentose phosphate pathway (Pentose phosphate cycle) (module M00004, complete in this genome)
Step 1: beta-D-Glucose 6-phosphate <=> D-Glucono-1,5-lactone 6-phosphate. beta-D-Glucose 6-phosphate + NADP+ <=> D-Glucono-1,5-lactone 6-phosphate + NADPH + H+ (R02736, EC 1.1.1.363, 1.1.1.49). Catalysed by glucose-6-phosphate 1-dehydrogenase: zwf-1 (RGR602_CH00762), zwf-2 (RGR602_CH01112). Alternatively: beta-D-Glucose 6-phosphate + NAD+ <=> D-Glucono-1,5-lactone 6-phosphate + NADH + H+ (R10907, EC 1.1.1.363). Catalysed by glucose-6-phosphate 1-dehydrogenase: zwf-1, zwf-2.
Step 2: D-Glucono-1,5-lactone 6-phosphate <=> 6-Phospho-D-gluconate. D-Glucono-1,5-lactone 6-phosphate + H2O <=> 6-Phospho-D-gluconate (R02035, EC 3.1.1.31). Catalysed by 6-phosphogluconolactonase: pgl (RGR602_CH00761).
Step 3: 6-Phospho-D-gluconate <=> D-Ribulose 5-phosphate. 6-Phospho-D-gluconate + NADP+ <=> D-Ribulose 5-phosphate + CO2 + NADPH + H+ (R01528, EC 1.1.1.44). Catalysed by 6-phosphogluconate dehydrogenase: gnd (RGR602_CH02259), RGR602_CH03391. Alternatively: 6-Phospho-D-gluconate + NAD+ <=> D-Ribulose 5-phosphate + CO2 + NADH + H+ (R10221, EC 1.1.1.343). Catalysed by 6-phosphogluconate dehydrogenase: gnd, RGR602_CH03391.
Step 4: D-Ribulose 5-phosphate <=> D-Xylulose 5-phosphate (R01529, EC 5.1.3.1). Catalysed by ribulose-phosphate 3-epimerase: rpe (RGR602_CH02076), RGR602_PC00506, cbbE (RGR602_PC01551).
Step 5: From the product of step 3: D-Ribulose 5-phosphate <=> D-Ribose 5-phosphate. D-Ribose 5-phosphate <=> D-Ribulose 5-phosphate (R01056, EC 5.3.1.6). Catalysed by ribose 5-phosphate isomerase A: rpiA (RGR602_CH02152).
Step 6: D-Ribose 5-phosphate + D-Xylulose 5-phosphate <=> Sedoheptulose 7-phosphate + D-Glyceraldehyde 3-phosphate. Sedoheptulose 7-phosphate + D-Glyceraldehyde 3-phosphate <=> D-Ribose 5-phosphate + D-Xylulose 5-phosphate (R01641, EC 2.2.1.1). Catalysed by transketolase: cbbT-1 (RGR602_CH03398), RGR602_PA00069, RGR602_PC00230, RGR602_PC00231, cbbT-2 (RGR602_PC01556), RGR602_PC01824, RGR602_PC01825.
Step 7: Sedoheptulose 7-phosphate + D-Glyceraldehyde 3-phosphate <=> D-Erythrose 4-phosphate + D-Fructose 6-phosphate (R08575, EC 2.2.1.2). Catalysed by transaldolase: tal (RGR602_CH03583).
Step 8: D-Erythrose 4-phosphate + D-Xylulose 5-phosphate <=> D-Fructose 6-phosphate + D-Glyceraldehyde 3-phosphate. D-Fructose 6-phosphate + D-Glyceraldehyde 3-phosphate <=> D-Erythrose 4-phosphate + D-Xylulose 5-phosphate (R01067, EC 2.2.1.1). Catalysed by transketolase: cbbT-1, RGR602_PA00069, RGR602_PC00230, RGR602_PC00231, cbbT-2, RGR602_PC01824, RGR602_PC01825.
Step 9: D-Fructose 6-phosphate <=> alpha-D-Glucose 6-phosphate. alpha-D-Glucose 6-phosphate <=> D-Fructose 6-phosphate (R13199, EC 5.3.1.9). Catalysed by glucose-6-phosphate isomerase: pgi (RGR602_CH00499).
Step 10: alpha-D-Glucose 6-phosphate <=> beta-D-Glucose 6-phosphate (R02739, EC 5.3.1.9). Catalysed by glucose-6-phosphate isomerase: pgi.

## Denitrification, nitrate => nitrogen (module M00529, complete in this genome)
Step 1: Nitrate <=> Nitrite. Nitrite + Acceptor + H2O <=> Nitrate + Reduced acceptor (R00798, EC 1.7.99.-). Catalysed by assimilatory nitrate reductase catalytic subunit: nasA (RGR602_PC01453); nitrate reductase (cytochrome): napA (RGR602_PC02142); nitrate reductase (cytochrome), electron transfer subunit: napB (RGR602_PC02141).
* Alternative to step 1: Nitrate => Nitrite. 2 Ferrocytochrome + Nitrate <=> 2 Ferricytochrome + Nitrite + H2O (R03071, EC 1.9.6.1). Catalysed by nitrate reductase (cytochrome): napA.
Step 2: Nitrite <=> Nitric oxide. Nitric oxide + H2O + Ferricytochrome c <=> Nitrite + Ferrocytochrome c + H+ (R00783, EC 1.7.2.1). Catalysed by nitrite reductase (NO-forming): nirK (RGR602_PC02109). Alternatively: Nitric oxide + H2O + Oxidized azurin <=> Nitrite + Reduced azurin + H+ (R00785, EC 1.7.2.1). Catalysed by nitrite reductase (NO-forming): nirK.
Step 3: Nitric oxide <=> Nitrous oxide. 2 Nitric oxide + 2 Ferrocytochrome c + 2 H+ <=> Nitrous oxide + 2 Ferricytochrome c + H2O (R00294, EC 1.7.2.5). Catalysed by nitric oxide reductase subunit C: norC (RGR602_PC02099); nitric oxide reductase subunit B: norB (RGR602_PC02100).
Step 4: Nitrous oxide <=> Nitrogen. Nitrogen + 2 Ferricytochrome c + H2O <=> Nitrous oxide + 2 Ferrocytochrome c + 2 H+ (R02804, EC 1.7.2.4). Catalysed by nitrous-oxide reductase: nosZ (RGR602_PC02131).

## Entner-Doudoroff pathway, glucose-6P => glyceraldehyde-3P + pyruvate (module M00008, complete in this genome)
Step 1: beta-D-Glucose 6-phosphate <=> D-Glucono-1,5-lactone 6-phosphate. Reaction R02736 (zwf-1, zwf-2), as in step 1 of module M00004.
Step 2: D-Glucono-1,5-lactone 6-phosphate <=> 6-Phospho-D-gluconate. Reaction R02035 (pgl), as in step 2 of module M00004.
Step 3: 6-Phospho-D-gluconate <=> 2-Dehydro-3-deoxy-6-phospho-D-gluconate. 6-Phospho-D-gluconate <=> 2-Dehydro-3-deoxy-6-phospho-D-gluconate + H2O (R02036, EC 4.2.1.12). Catalysed by phosphogluconate dehydratase: edd (RGR602_CH00760).
Step 4: 2-Dehydro-3-deoxy-6-phospho-D-gluconate <=> D-Glyceraldehyde 3-phosphate + Pyruvate (R05605, EC 4.1.2.14). Catalysed by 2-dehydro-3-deoxyphosphogluconate aldolase / (4S)-4-hydroxy-2-oxoglutarate aldolase: eda (RGR602_CH03547).

## Ectoine degradation, ectoine => aspartate (module M00919, complete in this genome)
Step 1: Ectoine <=> N(alpha)-Acetyl-L-2,4-diaminobutyrate. Ectoine + H2O <=> N(alpha)-Acetyl-L-2,4-diaminobutyrate (R09800, EC 3.5.4.44). Catalysed by ectoine hydrolase: eutD (RGR602_PC02175).
Step 2: N(alpha)-Acetyl-L-2,4-diaminobutyrate <=> L-2,4-Diaminobutanoate. N(alpha)-Acetyl-L-2,4-diaminobutyrate + H2O <=> L-2,4-Diaminobutanoate + Acetate (R09801, EC 3.5.1.125). Catalysed by N2-acetyl-L-2,4-diaminobutanoate deacetylase: eutE (RGR602_PC02174).
Step 3: L-2,4-Diaminobutanoate <=> L-Aspartate 4-semialdehyde. L-Glutamate + L-Aspartate 4-semialdehyde <=> 2-Oxoglutarate + L-2,4-Diaminobutanoate (R06977, EC 2.6.1.76). Catalysed by L-2,4-diaminobutyrate transaminase: RGR602_PC02187.
Step 4: L-Aspartate 4-semialdehyde <=> L-Aspartate. L-Aspartate 4-semialdehyde + NAD+ + H2O <=> L-Aspartate + NADH + H+ (R09805, EC 1.2.1.-). Catalysed by aspartate-semialdehyde dehydrogenase: RGR602_PC02186.

## Assimilatory nitrate reduction, nitrate => ammonia (module M00531, complete in this genome)
Step 1: Nitrate <=> Nitrite. Reaction R00798 (nasA, napA, napB), as in step 1 of module M00529.
Step 2: Nitrite <=> Ammonia. Ammonia + 3 NAD+ + 2 H2O <=> Nitrite + 3 NADH + 3 H+ (R00787, EC 1.7.1.4). Catalysed by nitrite reductase [NAD(P)H] small subunit: nirD (RGR602_PC01452); nitrite reductase [NAD(P)H] large subunit: nirB (RGR602_PC01451). Alternatively: Ammonia + 3 NADP+ + 2 H2O <=> Nitrite + 3 NADPH + 3 H+ (R00789, EC 1.7.1.4). Catalysed by nitrite reductase [NAD(P)H] small subunit: nirD; nitrite reductase [NAD(P)H] large subunit: nirB.

## CAM (Crassulacean acid metabolism), light (module M00169, complete in this genome)
Step 1: (S)-Malate <=> Pyruvate + CO2. (S)-Malate + NADP+ <=> Pyruvate + CO2 + NADPH + H+ (R00216, EC 1.1.1.40). Catalysed by malate dehydrogenase (oxaloacetate-decarboxylating)(NADP+): tme (RGR602_CH00419), RGR602_CH02139.
Step 2: Pyruvate <=> Phosphoenolpyruvate. ATP + Pyruvate + Orthophosphate <=> AMP + Phosphoenolpyruvate + Diphosphate (R00206, EC 2.7.9.1). Catalysed by pyruvate, orthophosphate dikinase: ppdK (RGR602_CH01042).

## Reductive pentose phosphate cycle (Calvin cycle) (module M00165, partly present)
Step 1: CO2 + D-Ribulose 1,5-bisphosphate <=> 3-Phospho-D-glycerate. D-Ribulose 1,5-bisphosphate + CO2 + H2O <=> 2 3-Phospho-D-glycerate (R00024, EC 4.1.1.39). Catalysed by ribulose-bisphosphate carboxylase large chain: cbbL (RGR602_PC01554); ribulose-bisphosphate carboxylase small chain: cbbS (RGR602_PC01553).
Step 2: 3-Phospho-D-glycerate <=> 3-Phospho-D-glyceroyl phosphate. ATP + 3-Phospho-D-glycerate <=> ADP + 3-Phospho-D-glyceroyl phosphate (R01512, EC 2.7.2.3). Catalysed by phosphoglycerate kinase: pgk (RGR602_CH03402).
Step 3: 3-Phospho-D-glyceroyl phosphate <=> D-Glyceraldehyde 3-phosphate. D-Glyceraldehyde 3-phosphate + Orthophosphate + NAD+ <=> 3-Phospho-D-glyceroyl phosphate + NADH + H+ (R01061, EC 1.2.1.12). Catalysed by glyceraldehyde 3-phosphate dehydrogenase (phosphorylating): gap (RGR602_CH03399).
Step 4: D-Glyceraldehyde 3-phosphate <=> Glycerone phosphate (R01015, EC 5.3.1.1). Catalysed by triosephosphate isomerase (TIM): tpiA-1 (RGR602_CH01984).
Step 5: D-Glyceraldehyde 3-phosphate + Glycerone phosphate <=> D-Fructose 1,6-bisphosphate. D-Fructose 1,6-bisphosphate <=> Glycerone phosphate + D-Glyceraldehyde 3-phosphate (R01068, EC 4.1.2.13). Catalysed by fructose-bisphosphate aldolase, class I: RGR602_CH03403; fructose-bisphosphate aldolase, class II: RGR602_CH03106, RGR602_PA00071, cbbA (RGR602_PC00586), RGR602_PC01555; fructose-bisphosphate aldolase, class I: RGR602_PC00516.
Step 6: D-Fructose 1,6-bisphosphate <=> D-Fructose 6-phosphate. D-Fructose 1,6-bisphosphate + H2O <=> D-Fructose 6-phosphate + Orthophosphate (R00762, EC 3.1.3.11). Catalysed by fructose-1,6-bisphosphatase I: fbp-1 (RGR602_PA00070), fbp-2 (RGR602_PC01558).
Step 7: D-Fructose 6-phosphate + D-Glyceraldehyde 3-phosphate <=> D-Erythrose 4-phosphate + D-Xylulose 5-phosphate. Reaction R01067 (cbbT-1, RGR602_PA00069, RGR602_PC00230, RGR602_PC00231, cbbT-2, RGR602_PC01824, RGR602_PC01825), as in step 8 of module M00004.
Step 8: D-Erythrose 4-phosphate + Glycerone phosphate <=> Sedoheptulose 1,7-bisphosphate. Sedoheptulose 1,7-bisphosphate <=> Glycerone phosphate + D-Erythrose 4-phosphate (R01829, EC 4.1.2.13). Catalysed by fructose-bisphosphate aldolase, class I: RGR602_CH03403; fructose-bisphosphate aldolase, class II: RGR602_CH03106, RGR602_PA00071, cbbA, RGR602_PC01555; fructose-bisphosphate aldolase, class I: RGR602_PC00516.
Step 9: From the product of step 7: D-Erythrose 4-phosphate + D-Fructose 6-phosphate <=> Sedoheptulose 7-phosphate + D-Glyceraldehyde 3-phosphate. Reaction R08575 (tal), as in step 7 of module M00004.
Step 10: From the product of step 8: Sedoheptulose 1,7-bisphosphate <=> Sedoheptulose 7-phosphate. Reaction R01845. No gene is listed for this step.
Step 11: Sedoheptulose 7-phosphate + D-Glyceraldehyde 3-phosphate <=> D-Ribose 5-phosphate + D-Xylulose 5-phosphate. Reaction R01641 (cbbT-1, RGR602_PA00069, RGR602_PC00230, RGR602_PC00231, cbbT-2, RGR602_PC01824, RGR602_PC01825), as in step 6 of module M00004.
Step 12: D-Ribose 5-phosphate <=> D-Ribulose 5-phosphate. Reaction R01056 (rpiA), as in step 5 of module M00004.
Step 13: From the product of step 11: D-Xylulose 5-phosphate <=> D-Ribulose 5-phosphate. Reaction R01529 (rpe, RGR602_PC00506, cbbE), as in step 4 of module M00004.
Step 14: D-Ribulose 5-phosphate <=> D-Ribulose 1,5-bisphosphate. Reaction R01523. No gene is listed for this step.

## Reductive citrate cycle (Arnon-Buchanan cycle) (module M00173, partly present)
Step 1: Acetyl-CoA <=> Pyruvate. Reaction R01196 or R10866. No gene is listed for this step.
Step 2: Pyruvate <=> Phosphoenolpyruvate. Reaction R00206 (ppdK), as in step 2 of module M00169.
Step 3: Phosphoenolpyruvate <=> Oxaloacetate. Reaction R00345. No gene is listed for this step.
* Alternative to steps 2-3: Pyruvate <=> Oxaloacetate. ATP + Pyruvate + HCO3- <=> ADP + Orthophosphate + Oxaloacetate (R00344, EC 6.4.1.1). Catalysed by pyruvate carboxylase: pyc (RGR602_CH03959).
Step 4: Oxaloacetate <=> (S)-Malate. (S)-Malate + NAD+ <=> Oxaloacetate + NADH + H+ (R00342, EC 1.1.1.37). Catalysed by malate dehydrogenase: mdh (RGR602_CH03811).
Step 5: (S)-Malate <=> Fumarate. (S)-Malate <=> Fumarate + H2O (R01082, EC 4.2.1.2). Catalysed by fumarate hydratase, class I: fumA (RGR602_CH02157); fumarate hydratase, class II: fumC (RGR602_CH02155).
Step 6: Fumarate <=> Succinate. Quinone + Succinate <=> Hydroquinone + Fumarate (R02164, EC 1.3.5.1). Catalysed by succinate dehydrogenase flavoprotein subunit: sdhA (RGR602_CH03815); succinate dehydrogenase iron-sulfur subunit: sdhB (RGR602_CH03814); succinate dehydrogenase cytochrome b subunit: sdhC (RGR602_CH03817); succinate dehydrogenase membrane anchor subunit: sdhD (RGR602_CH03816).
Step 7: Succinate <=> Succinyl-CoA. ATP + Succinate + CoA <=> ADP + Orthophosphate + Succinyl-CoA (R00405, EC 6.2.1.5). Catalysed by succinyl-CoA synthetase alpha subunit: sucD (RGR602_CH03809); succinyl-CoA synthetase beta subunit: sucC (RGR602_CH03810).
Step 8: Succinyl-CoA <=> 2-Oxoglutarate. Reaction R01197. No gene is listed for this step.
Step 9: 2-Oxoglutarate <=> Isocitrate. Isocitrate + NADP+ <=> 2-Oxoglutarate + CO2 + NADPH + H+ (R00267, EC 1.1.1.42). Catalysed by isocitrate dehydrogenase: icd (RGR602_CH02108).
Step 10: Isocitrate <=> cis-Aconitate. Isocitrate <=> cis-Aconitate + H2O (R01900, EC 4.2.1.3). Catalysed by aconitate hydratase: acnA (RGR602_CH03859).
Step 11: cis-Aconitate <=> Citrate. Citrate <=> cis-Aconitate + H2O (R01325, EC 4.2.1.3). Catalysed by aconitate hydratase: acnA.
Step 12: Citrate <=> (3S)-Citryl-CoA. Reaction R01322. No gene is listed for this step.
Step 13: (3S)-Citryl-CoA <=> Oxaloacetate + Acetyl-CoA. Reaction R00354. No gene is listed for this step.

## Assimilatory sulfate reduction, sulfate => H2S (module M00176, partly present)
Step 1: Sulfate <=> Adenylyl sulfate. ATP + Sulfate <=> Diphosphate + Adenylyl sulfate (R00529, EC 2.7.7.4). Catalysed by bifunctional enzyme CysN/CysC: nodQ (RGR602_PB00224); sulfate adenylyltransferase subunit 1: cysN (RGR602_CH01053); sulfate adenylyltransferase subunit 2: cysD (RGR602_CH01054), nodP (RGR602_PB00223).
Step 2: Adenylyl sulfate <=> 3'-Phosphoadenylyl sulfate. ATP + Adenylyl sulfate <=> ADP + 3'-Phosphoadenylyl sulfate (R00509, EC 2.7.1.25). Catalysed by bifunctional enzyme CysN/CysC: nodQ.
Step 3: 3'-Phosphoadenylyl sulfate <=> Sulfite. Thioredoxin + 3'-Phosphoadenylyl sulfate <=> Thioredoxin disulfide + Sulfite + Adenosine 3',5'-bisphosphate (R02021, EC 1.8.4.8). Catalysed by phosphoadenosine phosphosulfate reductase: cysH (RGR602_CH01055).
Step 4: Sulfite <=> Hydrogen sulfide. Hydrogen sulfide + 3 NADP+ + 3 H2O <=> Sulfite + 3 NADPH + 3 H+ (R00858, EC 1.8.1.2). Catalysed by sulfite reductase (NADPH) hemoprotein beta-component: RGR602_CH01852.

## Galacturonate degradation, bacteria, galacturonate => pyruvate + glyceraldehyde-3P (module M00631, partly present)
Step 1: D-Galacturonate <=> D-Tagaturonate (R01983, EC 5.3.1.12). Catalysed by glucuronate isomerase: uxaC (RGR602_CH00098).
Step 2: D-Tagaturonate <=> D-Altronate. Reaction R02555. No gene is listed for this step.
Step 3: D-Altronate <=> 2-Dehydro-3-deoxy-D-gluconate. Reaction R01540. No gene is listed for this step.
Step 4: 2-Dehydro-3-deoxy-D-gluconate <=> 2-Dehydro-3-deoxy-6-phospho-D-gluconate. ATP + 2-Dehydro-3-deoxy-D-gluconate <=> ADP + 2-Dehydro-3-deoxy-6-phospho-D-gluconate (R01541, EC 2.7.1.45). Catalysed by 2-dehydro-3-deoxygluconokinase: kdgK (RGR602_CH02733).
Step 5: 2-Dehydro-3-deoxy-6-phospho-D-gluconate <=> Pyruvate + D-Glyceraldehyde 3-phosphate. Reaction R05605 (eda), as in step 4 of module M00008.

## Further reactions
* Acetyl-CoA <=> Malonyl-CoA. ATP + Acetyl-CoA + HCO3- <=> ADP + Orthophosphate + Malonyl-CoA (R00742, EC 6.4.1.2). Catalysed by acetyl-CoA carboxylase, biotin carboxylase subunit: accC-1 (RGR602_CH01529), accC-2 (RGR602_PC01986); acetyl-CoA carboxylase carboxyl transferase subunit alpha: accA (RGR602_CH03750); acetyl-CoA carboxylase carboxyl transferase subunit beta: accD (RGR602_CH00021); acetyl-CoA carboxylase biotin carboxyl carrier protein: accB-1 (RGR602_CH01530), accB-2 (RGR602_PC01987); acetyl-CoA/propionyl-CoA/long-chain acyl-CoA carboxylase, biotin carboxylase, biotin carboxyl carrier protein: RGR602_PC01134.
* 3-Hydroxypropionyl-CoA <=> Propenoyl-CoA. 3-Hydroxypropionyl-CoA <=> Propenoyl-CoA + H2O (R03045, EC 4.2.1.17). Catalysed by enoyl-CoA hydratase: fadB (RGR602_CH00380); 3-hydroxyacyl-CoA dehydrogenase / enoyl-CoA hydratase / 3-hydroxybutyryl-CoA epimerase: fadJ (RGR602_CH00605).
* Propanoyl-CoA <=> (S)-Methylmalonyl-CoA. ATP + Propanoyl-CoA + HCO3- <=> ADP + Orthophosphate + (S)-Methylmalonyl-CoA (R01859, EC 6.4.1.3). Catalysed by propionyl-CoA carboxylase alpha subunit: pccA (RGR602_CH02027); propionyl-CoA carboxylase beta subunit: pccB (RGR602_CH02035); acetyl-CoA/propionyl-CoA/long-chain acyl-CoA carboxylase, biotin carboxylase, biotin carboxyl carrier protein: RGR602_PC01134.
* (S)-Methylmalonyl-CoA <=> (R)-Methylmalonyl-CoA. (R)-Methylmalonyl-CoA <=> (S)-Methylmalonyl-CoA (R02765, EC 5.1.99.1). Catalysed by methylmalonyl-CoA/ethylmalonyl-CoA epimerase: RGR602_CH01482.
* (R)-Methylmalonyl-CoA <=> Succinyl-CoA (R00833, EC 5.4.99.2). Catalysed by methylmalonyl-CoA mutase: bhbA (RGR602_PC02388).
* Crotonoyl-CoA <=> (S)-3-Hydroxybutanoyl-CoA. (S)-3-Hydroxybutanoyl-CoA <=> Crotonoyl-CoA + H2O (R03026, EC 4.2.1.17). Catalysed by enoyl-CoA hydratase: fadB; 3-hydroxyacyl-CoA dehydrogenase / enoyl-CoA hydratase / 3-hydroxybutyryl-CoA epimerase: fadJ.
* (S)-3-Hydroxybutanoyl-CoA <=> Acetoacetyl-CoA. (S)-3-Hydroxybutanoyl-CoA + NAD+ <=> Acetoacetyl-CoA + NADH + H+ (R01975, EC 1.1.1.35). Catalysed by 3-hydroxyacyl-CoA dehydrogenase / enoyl-CoA hydratase / 3-hydroxybutyryl-CoA epimerase: fadJ.
* Acetoacetyl-CoA <=> Acetyl-CoA. 2 Acetyl-CoA <=> CoA + Acetoacetyl-CoA (R00238, EC 2.3.1.9). Catalysed by acetyl-CoA C-acetyltransferase: fadA (RGR602_CH00604), phbA-1 (RGR602_CH03944), phbA-2 (RGR602_PB00364), RGR602_PC01281.
* Catechol <=> 2-Hydroxymuconate semialdehyde. Catechol + Oxygen <=> 2-Hydroxymuconate semialdehyde (R00816, EC 1.13.11.2). Catalysed by catechol 2,3-dioxygenase: RGR602_CH01156.
* 2-Hydroxymuconate <=> gamma-Oxalocrotonate (R03966, EC 5.3.2.6). Catalysed by 4-oxalocrotonate tautomerase: RGR602_CH01954, RGR602_PC01900.
* 4-Methylcatechol <=> 2-Hydroxy-5-methyl-cis,cis-muconic semialdehyde. 4-Methylcatechol + Oxygen <=> 2-Hydroxy-5-methyl-cis,cis-muconic semialdehyde (R05295, EC 1.13.11.2). Catalysed by catechol 2,3-dioxygenase: RGR602_CH01156.
* 2-Hydroxy-5-methyl-cis,cis-muconate <=> 2-Oxo-5-methyl-cis-muconate (R05389, EC 5.3.2.6). Catalysed by 4-oxalocrotonate tautomerase: RGR602_CH01954, RGR602_PC01900.
* Acetoacetyl-CoA <=> (R)-3-Hydroxybutanoyl-CoA. (R)-3-Hydroxybutanoyl-CoA + NADP+ <=> Acetoacetyl-CoA + NADPH + H+ (R01977, EC 1.1.1.36). Catalysed by acetoacetyl-CoA reductase: phbB (RGR602_CH03943).
* (2S)-Ethylmalonyl-CoA <=> (2R)-Ethylmalonyl-CoA (R09979, EC 5.1.99.1). Catalysed by methylmalonyl-CoA/ethylmalonyl-CoA epimerase: RGR602_CH01482.
* Oxaloacetate + Acetyl-CoA <=> Citrate. Citrate + CoA <=> Acetyl-CoA + H2O + Oxaloacetate (R00351, EC 2.3.3.1). Catalysed by citrate synthase: gltA-1 (RGR602_CH01818), RGR602_CH01979, citA (RGR602_CH01980), gltA-2 (RGR602_PB00370).
* Isocitrate <=> Oxalosuccinate. Isocitrate + NADP+ <=> Oxalosuccinate + NADPH + H+ (R01899, EC 1.1.1.42). Catalysed by isocitrate dehydrogenase: icd.
* Oxalosuccinate <=> 2-Oxoglutarate. Oxalosuccinate <=> 2-Oxoglutarate + CO2 (R00268, EC 1.1.1.42). Catalysed by isocitrate dehydrogenase: icd.
* 2-Oxoglutarate <=> L-Glutamate. L-Glutamate + NADP+ + H2O <=> 2-Oxoglutarate + Ammonia + NADPH + H+ (R00248, EC 1.4.1.13, 1.4.1.3). Catalysed by glutamate dehydrogenase (NAD(P)+): RGR602_PB00366; glutamate synthase (NADPH) large chain: gltB (RGR602_CH03464); glutamate synthase (NADPH) small chain: gltD (RGR602_CH03462).
* 5-Oxopentanoate <=> Glutarate. 5-Oxopentanoate + NAD+ + H2O <=> Glutarate + NADH + H+ (R02401, EC 1.2.1.20). Catalysed by succinate-semialdehyde dehydrogenase / glutarate-semialdehyde dehydrogenase: gabD-1 (RGR602_CH00100), gabD-2 (RGR602_CH00654), RGR602_CH00661, RGR602_PA00050, gabD-3 (RGR602_PA00114), gabD-4 (RGR602_PB00464).
* Glutarate <=> Glutaryl-CoA. Glutarate + Succinyl-CoA <=> Glutaryl-CoA + Succinate (R13035, EC 2.8.3.-). Catalysed by glutaryl-CoA transferase: RGR602_CH02528.
* Glutaryl-CoA <=> Crotonoyl-CoA. Glutaryl-CoA + Electron-transferring flavoprotein <=> Crotonoyl-CoA + Reduced electron-transferring flavoprotein + CO2 (R02488, EC 1.3.8.6). Catalysed by glutaryl-CoA dehydrogenase: gcdH (RGR602_PC01014).
* D-Lysine <=> 6-Amino-2-oxohexanoate (R13034). Catalysed by D-lysine oxidase: RGR602_CH00798.
* L-Pipecolate <=> (S)-2,3,4,5-Tetrahydropyridine-2-carboxylate. (S)-2,3,4,5-Tetrahydropyridine-2-carboxylate <=> L-Pipecolate (R08414). Catalysed by L-pipecolate oxidase: RGR602_CH03908.
* L-2-Aminoadipate 6-semialdehyde <=> L-2-Aminoadipate (R13037). Catalysed by L-aminoadipate-semialdehyde dehydrogenase: RGR602_CH03907, RGR602_PC00453.
* 2-Oxoadipate <=> (R)-2-Hydroxyglutarate. 2-Oxoadipate + Oxygen <=> (R)-2-Hydroxyglutarate + CO2 (R13011, EC 1.13.11.93). Catalysed by 2-oxoadipate dioxygenase/decarboxylase: RGR602_PC00454.
* (R)-2-Hydroxyglutarate <=> 2-Oxoglutarate (R13036, EC 1.1.-.-). Catalysed by (R)-2-hydroxyglutarate dehydrogenase: RGR602_PC00451.
* Glycine <=> L-Serine. 5,10-Methylenetetrahydrofolate + Glycine + H2O <=> Tetrahydrofolate + L-Serine (R00945, EC 2.1.2.1). Catalysed by glycine hydroxymethyltransferase: glyA (RGR602_CH01396).
* Hydroxypyruvate <=> D-Glycerate. D-Glycerate + NAD+ <=> Hydroxypyruvate + NADH + H+ (R01388, EC 1.1.1.26, 1.1.1.81). Catalysed by glyoxylate reductase: gyaR-1 (RGR602_CH00115); glyoxylate/hydroxypyruvate reductase: ghrA-1 (RGR602_CH00200), ghrA-2 (RGR602_CH00652).
* D-Glycerate <=> 2-Phospho-D-glycerate. D-Glycerate + ATP <=> 2-Phospho-D-glycerate + ADP (R08572, EC 2.7.1.165). Catalysed by glycerate 2-kinase: glxK (RGR602_PC00085); glycerate 2-kinase: ttuD (RGR602_PC01278).
* 2-Phospho-D-glycerate <=> Phosphoenolpyruvate. 2-Phospho-D-glycerate <=> Phosphoenolpyruvate + H2O (R00658, EC 4.2.1.11). Catalysed by enolase 1/2/3: eno (RGR602_CH01825).
* trans-Cinnamate <=> cis-3-(3-Carboxyethenyl)-3,5-cyclohexadiene-1,2-diol. trans-Cinnamate + Oxygen + NADH + H+ <=> cis-3-(3-Carboxyethenyl)-3,5-cyclohexadiene-1,2-diol + NAD+ (R06783, EC 1.14.12.19). Catalysed by 3-phenylpropionate/trans-cinnamate dioxygenase ferredoxin reductase component: RGR602_CH01271, RGR602_PC02300.
* 4-Methylbenzyl alcohol <=> p-Tolualdehyde. 4-Methylbenzyl alcohol + NAD+ <=> p-Tolualdehyde + NADH + H+ (R05282, EC 1.1.1.90). Catalysed by aryl-alcohol dehydrogenase: RGR602_PA00054, RGR602_PA00116, RGR602_PA00121, RGR602_PC00776.
* 2-Methylbenzyl alcohol <=> 2-Methylbenzaldehyde. 2-Methylbenzyl alcohol + NAD+ <=> 2-Methylbenzaldehyde + NADH + H+ (R05348, EC 1.1.1.90). Catalysed by aryl-alcohol dehydrogenase: RGR602_PA00054, RGR602_PA00116, RGR602_PA00121, RGR602_PC00776.
* 3-Methylbenzyl alcohol <=> 3-Methylbenzaldehyde. 3-Methylbenzyl alcohol + NAD+ <=> 3-Methylbenzaldehyde + NADH + H+ (R05347, EC 1.1.1.90). Catalysed by aryl-alcohol dehydrogenase: RGR602_PA00054, RGR602_PA00116, RGR602_PA00121, RGR602_PC00776.
* 5-Carboxy-2-pentenoyl-CoA <=> (3S)-3-Hydroxyadipyl-CoA. 5-Carboxy-2-pentenoyl-CoA + H2O <=> (3S)-3-Hydroxyadipyl-CoA (R06942, EC 4.2.1.17). Catalysed by enoyl-CoA hydratase: fadB; 3-hydroxyacyl-CoA dehydrogenase / enoyl-CoA hydratase / 3-hydroxybutyryl-CoA epimerase: fadJ.
* (3S)-3-Hydroxyadipyl-CoA <=> 3-Oxoadipyl-CoA. (3S)-3-Hydroxyadipyl-CoA + NAD+ <=> 3-Oxoadipyl-CoA + NADH + H+ (R06941, EC 1.1.1.157, 1.1.1.35). Catalysed by 3-hydroxybutyryl-CoA dehydrogenase: hbdA (RGR602_CH03715); 3-hydroxyacyl-CoA dehydrogenase / enoyl-CoA hydratase / 3-hydroxybutyryl-CoA epimerase: fadJ.
* 3-Oxoadipyl-CoA <=> Succinyl-CoA. Succinyl-CoA + Acetyl-CoA <=> CoA + 3-Oxoadipyl-CoA (R00829, EC 2.3.1.174). Catalysed by 3-oxoadipyl-CoA thiolase: pcaF (RGR602_PC00888).
* CO2 <=> Formylmethanofuran. Formylmethanofuran + 2 Oxidized ferredoxin + H2O <=> Methanofuran + 2 Reduced ferredoxin + CO2 + 2 H+ (R03015, EC 1.2.7.12). Catalysed by formylmethanofuran dehydrogenase subunit A: fwdA (RGR602_PC01562); formylmethanofuran dehydrogenase subunit B: RGR602_PC01563; formylmethanofuran dehydrogenase subunit C: fwdC (RGR602_PC01560).
* Formylmethanofuran <=> 5-Formyl-5,6,7,8-tetrahydromethanopterin. Formylmethanofuran + 5,6,7,8-Tetrahydromethanopterin <=> Methanofuran + 5-Formyl-5,6,7,8-tetrahydromethanopterin (R03390, EC 2.3.1.101). Catalysed by formylmethanofuran--tetrahydromethanopterin N-formyltransferase: ffsA (RGR602_PC01561).
* 5-Formyl-5,6,7,8-tetrahydromethanopterin <=> 5,10-Methenyltetrahydromethanopterin. 5,10-Methenyltetrahydromethanopterin + H2O <=> 5-Formyl-5,6,7,8-tetrahydromethanopterin + H+ (R03464, EC 3.5.4.27). Catalysed by methenyltetrahydromethanopterin cyclohydrolase: mch (RGR602_PC01568).
* Acetate <=> Acetyl phosphate. ATP + Acetate <=> ADP + Acetyl phosphate (R00315, EC 2.7.2.1). Catalysed by acetate kinase: ackA-1 (RGR602_CH01624), ackA-2 (RGR602_CH03105).
* Acetate <=> Acetyl-CoA. ATP + Acetate + CoA <=> AMP + Diphosphate + Acetyl-CoA (R00235, EC 6.2.1.1). Catalysed by acetyl-CoA synthetase: acsA-1 (RGR602_CH00670), RGR602_CH03693, acsA-2 (RGR602_CH04037).
* Formate + Tetrahydrofolate <=> 10-Formyltetrahydrofolate. Tetrahydrofolate + Formate + ATP <=> ADP + Orthophosphate + 10-Formyltetrahydrofolate (R00943, EC 6.3.4.3). Catalysed by formate--tetrahydrofolate ligase: fhs (RGR602_CH02711).
